BIOTIN METABOLISM in an organism or community that the file does not name
Subsystem of Reduced_model_CF_ZeLa_P4_Bio145 (LewisLabUCSD/iCHO3K), a genome-scale metabolic model of an organism or community that the file does not name. It holds 6 reactions and 2 genes.

- h2o + biocyt c => biotin + l-lysinium(1+) in the nucleus. biotinidase (biotin), nuclear (EC 3.5.1.12), encoded by Btd.
- h2o + holocarboxylase (biotin covalent bound to lys residue of apoc) => biocyt c + apocarboxlase (no lys residue) in the cytosol. proteolysis of apoC-Lys-btn, no gene assigned.
- l-lysinium(1+) + apocarboxlase (no lys residue) => H+ + h2o + apocarboxylase (lys residue) in the cytosol. Apocarboxylase formation, no gene assigned.
- apocarboxylase (lys residue) + biotinyl 5 amp c20h27n7o9ps => amp c10h12n5o7p + H+ + holocarboxylase (biotin covalent bound to lys residue of apoc) in the cytosol. holocarboxylase synthestase (biotin protein ligase), encoded by Hlcs.
- h2o + biocyt c => l-lysinium(1+) + biotin in the cytosol. biotinidase (biotin) (EC 3.5.1.12), encoded by Btd.
- atp c10h12n5o13p3 + H+ + biotin => diphosphate + biotinyl 5 amp c20h27n7o9ps in the cytosol. biotin-[acetyl-CoA-carboxylase] ligase (EC 6.2.1.11, 6.3.4.10, 6.3.4.11), encoded by Hlcs.